Transport in Corynebacterium massiliense DSM 45435
Subsystem of 1121364.3 (emmamglass/ProbioticsAndWomensHealth), a genome-scale metabolic model of Corynebacterium massiliense DSM 45435. It holds 43 reactions.
The model file names no subsystems; reactions are grouped by the subsystem or pathway that their identifiers have in BiGG, VMH, KEGG or MetaCyc, so a group may be only a fragment of its pathway.

1. adenosine transport via diffusion (extracellular to periplasm)
   Adenosine [extracellular] <=> Adenosine [cytosol]

2. Abc-Type Manganese Permease Complex, EC 3.6.3.35, 3.A.1.15.-, 7.2.2.c
   H2O [extracellular] + Mn2+ [extracellular] + ATP [cytosol] <=> Mn2+ [cytosol] + ADP [cytosol] + Phosphate [cytosol] + H+ [cytosol]

3. D-Fructose 6-phosphate transport via proton symport
   H+ [extracellular] + D-fructose-6-phosphate [extracellular] <=> H+ [cytosol] + D-fructose-6-phosphate [cytosol]

4. Fructose-6-phosphate transport via phosphate antiport
   D-fructose-6-phosphate [extracellular] + 2 Phosphate [extracellular] <=> 2 Phosphate [cytosol] + D-fructose-6-phosphate [cytosol]

5. Biotin ABC transporter
   BIOT [extracellular] + H2O [extracellular] + ATP [cytosol] => ADP [cytosol] + Phosphate [cytosol] + H+ [cytosol] + BIOT [cytosol]

6. Vitamin B6 Transport (Plasma Membrane)
   Pyridoxol [extracellular] <=> Pyridoxol [cytosol]

7. magnesium transport in/out via permease (no H+), EC 1.A.35.-.-
   Mg [extracellular] <=> Mg [cytosol]

8. Cotransport of L-leucine and H+
   2 L-Leucine [extracellular] + 2 H+ [extracellular] <=> 2 H+ [cytosol] + 2 L-Leucine [cytosol]

9. cytidine transport via diffusion (extracellular to periplasm)
   Cytidine [extracellular] <=> Cytidine [cytosol]

10. Nonpolar-Amino-Acid-Transporting Atpase, EC 3.6.3.22
   H2O [extracellular] + ATP [cytosol] + L-Tryptophan [extracellular] => L-Tryptophan [cytosol] + ADP [cytosol] + Phosphate [cytosol] + H+ [cytosol]

11. Cotransport of L-phenylalanine and H+
   2 L-Phenylalanine [extracellular] + 2 H+ [extracellular] <=> 2 L-Phenylalanine [cytosol] + 2 H+ [cytosol]

12. Trans-Rxnbwi-115362.Ce.Maizeexp.Val_Val
   L-Valine [extracellular] <=> L-Valine [cytosol]

13. Nicotinamide Transport
   Nicotinamide [extracellular] <=> Nicotinamide [cytosol]

14. TRANS-RXN-227.cm
   Citrulline [extracellular] <=> Citrulline [cytosol]

15. Cotransport of L-methionine and H+
   2 L-Methionine [extracellular] + 2 H+ [extracellular] <=> 2 L-Methionine [cytosol] + 2 H+ [cytosol]

16. cobalt (Co+2) transport via diffusion (extracellular to periplasm)
   Co2+ [extracellular] <=> Co2+ [cytosol]

17. ATP phosphohydrolase (polar-amino-acid-importing), EC 3.6.3.21
   H2O [extracellular] + ATP [cytosol] + L-Tyrosine [extracellular] => L-Tyrosine [cytosol] + ADP [cytosol] + Phosphate [cytosol] + H+ [cytosol]

18. Riboflavin permease
   Riboflavin [extracellular] <=> Riboflavin [cytosol]

19. Phosphate-Transporting Atpase, EC 3.6.3.27, 3.A.1.7.-, 7.3.2.1
   H2O [extracellular] + Phosphate [extracellular] + ATP [cytosol] => ADP [cytosol] + 2 Phosphate [cytosol] + H+ [cytosol]

20. L-proline transport via diffusion (extracellular to periplasm)
   L-Proline [extracellular] <=> L-Proline [cytosol]

21. sulfate transport exchange via proton symport
   Sulfite [extracellular] + H+ [extracellular] <=> H+ [cytosol] + Sulfite [cytosol]

22. Thiamine Transport Via Abc System, EC 7.6.2.p
   Thiamin [extracellular] + H2O [extracellular] + ATP [cytosol] => ADP [cytosol] + Phosphate [cytosol] + H+ [cytosol] + Thiamin [cytosol]

23. Fructose transport via PEP:Pyr PTS (f6p generating) (periplasm)
   D-Fructose [extracellular] + Phosphoenolpyruvate [cytosol] => Pyruvate [cytosol] + D-fructose-6-phosphate [cytosol]

24. Oxaloacetate Decarboxylase (na pump)
   Oxaloacetate [extracellular] + H+ [extracellular] + 2 Na+ [extracellular] <=> CO2 [cytosol] + Pyruvate [cytosol] + 2 Na+ [cytosol]

25. calcium efflux  via ABC system, EC 3.6.3.-, 3.6.3.8, 7.2.2.h
   H2O [extracellular] + ATP [cytosol] + Ca2+ [extracellular] <=> ADP [cytosol] + Phosphate [cytosol] + Ca2+ [cytosol] + H+ [cytosol]

26. Chloride/Proton Antiport
   2 Cl- [extracellular] + H+ [extracellular] <=> H+ [cytosol] + 2 Cl- [cytosol]

27. Tetrathionate Reductase
   methymenaquinol 7 [extracellular] + Tetrathionate [extracellular] <=> methylmenaquinone 7 [cytosol] + 2 H2S2O3 [cytosol]

28. Sulfite Reductase (methylmenaquinone)
   Sulfite [extracellular] + 3 methymenaquinol 7 [extracellular] <=> 3 H2O [cytosol] + H2S [cytosol] + 3 methylmenaquinone 7 [cytosol]

29. Cotransport of L-histidine and H+
   2 H+ [extracellular] + 2 L-Histidine [extracellular] <=> 2 H+ [cytosol] + 2 L-Histidine [cytosol]

30. Folate Transport (Plasma Membrane)
   Folate [extracellular] <=> Folate [cytosol]

31. JM_Cre_733
   Oxaloacetate [extracellular] + H+ [extracellular] + Citrate [extracellular] <=> Oxaloacetate [cytosol] + H+ [cytosol] + Citrate [cytosol]

32. Light_rxn_1
   2 NADPH [cytosol] + O2 [cytosol] + 14 H+ [cytosol] => 2 H2O [extracellular] + 2 NADP [cytosol] + 12 H+ [extracellular]

33. Cotransport of L-serine and H+
   2 L-Serine [extracellular] + 2 H+ [extracellular] <=> 2 L-Serine [cytosol] + 2 H+ [cytosol]

34. Cotransport of L-glycine and H+
   2 Glycine [extracellular] + 2 H+ [extracellular] <=> 2 Glycine [cytosol] + 2 H+ [cytosol]

35. Cotransport of L-alanine and H+
   2 L-Alanine [extracellular] + 2 H+ [extracellular] <=> 2 L-Alanine [cytosol] + 2 H+ [cytosol]

36. L-Isoleucine Transport In Via Sodium Symport
   L-Isoleucine [extracellular] + Na+ [extracellular] <=> L-Isoleucine [cytosol] + Na+ [cytosol]

37. Trans-Rxnbwi-115637.Ce.Maizeexp.Asn_Asn
   H+ [extracellular] + L-Asparagine [extracellular] <=> H+ [cytosol] + L-Asparagine [cytosol]

38. Cotransport of L-cysteine and H+
   2 H+ [extracellular] + 2 L-Cysteine [extracellular] <=> 2 H+ [cytosol] + 2 L-Cysteine [cytosol]

39. aspartate-glutamate peroxisomal shuttle
   L-Glutamate [extracellular] + L-Aspartate [extracellular] <=> L-Glutamate [cytosol] + L-Aspartate [cytosol]

40. L-lysine transport via diffusion (extracellular to periplasm)
   L-Lysine [extracellular] <=> L-Lysine [cytosol]

41. D-Glucose Transport Via Pep:Pyr Pts
   D-Glucose [extracellular] + Phosphoenolpyruvate [cytosol] => Pyruvate [cytosol] + D-glucose-6-phosphate [cytosol]

42. sodium independent glutamine/arginine exchange
   L-Arginine [extracellular] + L-Glutamine [extracellular] <=> L-Arginine [cytosol] + L-Glutamine [cytosol]

43. Trans-Rxnbwi-115637.Ce.Maizeexp.Thr_Thr
   H+ [extracellular] + L-Threonine [extracellular] <=> H+ [cytosol] + L-Threonine [cytosol]